# Cardiolipin Biosynthesis CL(10:0/12:0/14:0/a-17:0) (SMP0176507, PW178199)

Organism: Homo sapiens
Category: Metabolic

## Description
Cardiolipin (CL) is an important component of the inner mitochondrial membrane where it constitutes about 20% of the total lipid composition. It is essential for the optimal function of numerous enzymes that are involved in mitochondrial energy metabolism (Wikipedia). Cardiolipin biosynthesis occurs mainly in the mitochondria, but there also exists an alternative synthesis route for CDP-diacylglycerol that takes place in the endoplasmic reticulum. This second route may supplement this pathway. All membrane-localized enzymes are coloured dark green in the image. First, dihydroxyacetone phosphate (or glycerone phosphate) from glycolysis is used by the cytosolic enzyme glycerol-3-phosphate dehydrogenase [NAD(+)] to synthesize sn-glycerol 3-phosphate. Second, the mitochondrial outer membrane enzyme glycerol-3-phosphate acyltransferase esterifies an acyl-group to the sn-1 position of sn-glycerol 3-phosphate to form 1-acyl-sn-glycerol 3-phosphate (lysophosphatidic acid or LPA). Third, the enzyme 1-acyl-sn-glycerol-3-phosphate acyltransferase converts LPA into phosphatidic acid (PA or 1,2-diacyl-sn-glycerol 3-phosphate) by esterifying an acyl-group to the sn-2 position of the glycerol backbone. PA is then transferred to the inner mitochondrial membrane to continue cardiolipin synthesis. Fourth, magnesium-dependent phosphatidate cytidylyltransferase catalyzes the conversion of PA into CDP-diacylglycerol. Fifth, CDP-diacylglycerol--glycerol-3-phosphate 3-phosphatidyltransferase synthesizes phosphatidylglycerophosphate (PGP). Sixth, phosphatidylglycerophosphatase and protein-tyrosine phosphatase dephosphorylates PGP to form phosphatidylglycerol (PG). Last, cardiolipin synthase catalyzes the synthesis of cardiolipin by transferring a phosphatidyl group from a second CDP-diacylglycerol to PG. It requires a divalent metal cation cofactor.

## Proteins
Glycerol-3-phosphate dehydrogenase [NAD(+)], cytoplasmic (GPD1, P21695); 1-Acyl-sn-glycerol-3-phosphate acyltransferase epsilon (AGPAT5, Q9NUQ2); Phosphatidate cytidylyltransferase 2 (CDS2, O95674); CDP-diacylglycerol--glycerol-3-phosphate 3-phosphatidyltransferase, mitochondrial (PGS1, Q32NB8); Phosphatidylglycerophosphatase and protein-tyrosine phosphatase 1 (PTPMT1, Q8WUK0); Cardiolipin synthase (CRLS1, Q9UJA2); Glycerol-3-phosphate acyltransferase

## Genes in the diagram
GPAM

## Metabolites
CDP-DG(10:0/12:0); Coenzyme A; Cytidine monophosphate; Cytidine triphosphate; Decanoyl-CoA; Dihydroxyacetone phosphate; Glycerol 3-phosphate; Hydrogen Ion; Lauroyl-CoA; LysoPA(10:0/0:0); NAD; NADH; PA(10:0/12:0); PG(16:0/16:0); PGP(10:0/12:0); Phosphate; Pyrophosphate; Water

## Reactions among these elements
1. Dihydroxyacetone phosphate + NADH => Glycerol 3-phosphate + NAD; catalyst: Glycerol-3-phosphate dehydrogenase [NAD(+)], cytoplasmic (GPD1)
2. Decanoyl-CoA + Glycerol 3-phosphate => Coenzyme A + LysoPA(10:0/0:0); catalyst: Glycerol-3-phosphate acyltransferase (GPAM), glycerol-3-phosphate acyltransferase
3. LysoPA(10:0/0:0) + Lauroyl-CoA => Coenzyme A + PA(10:0/12:0); catalyst: 1-Acyl-sn-glycerol-3-phosphate acyltransferase epsilon

## References
PMID 16678169, PMID 21173190, PMID 22409430, PMID 16460752, PMID 24549054, PMID 7772607, PMID 14702039, PMID 17974005